Cardiolipin Biosynthesis CL(13:0/16:0/i-17:0/i-18:0) (SMP0622091)

Organism: Rattus norvegicus
Category: Metabolite Pathway / Metabolic
Propagated by homology from SMP0195169

Summary:
Cardiolipin (CL) is an important component of the inner mitochondrial membrane where it constitutes about 20% of the total lipid composition. It is essential for the optimal function of numerous enzymes that are involved in mitochondrial energy metabolism (Wikipedia). Cardiolipin biosynthesis occurs mainly in the mitochondria, but there also exists an alternative synthesis route for CDP-diacylglycerol that takes place in the endoplasmic reticulum. This second route may supplement this pathway. All membrane-localized enzymes are coloured dark green in the image. First, dihydroxyacetone phosphate (or glycerone phosphate) from glycolysis is used by the cytosolic enzyme glycerol-3-phosphate dehydrogenase [NAD(+)] to synthesize sn-glycerol 3-phosphate. Second, the mitochondrial outer membrane enzyme glycerol-3-phosphate acyltransferase esterifies an acyl-group to the sn-1 position of sn-glycerol 3-phosphate to form 1-acyl-sn-glycerol 3-phosphate (lysophosphatidic acid or LPA). Third, the enzyme 1-acyl-sn-glycerol-3-phosphate acyltransferase converts LPA into phosphatidic acid (PA or 1,2-diacyl-sn-glycerol 3-phosphate) by esterifying an acyl-group to the sn-2 position of the glycerol backbone. PA is then transferred to the inner mitochondrial membrane to continue cardiolipin synthesis. Fourth, magnesium-dependent phosphatidate cytidylyltransferase catalyzes the conversion of PA into CDP-diacylglycerol. Fifth, CDP-diacylglycerol--glycerol-3-phosphate 3-phosphatidyltransferase synthesizes phosphatidylglycerophosphate (PGP). Sixth, phosphatidylglycerophosphatase and protein-tyrosine phosphatase dephosphorylates PGP to form phosphatidylglycerol (PG). Last, cardiolipin synthase catalyzes the synthesis of cardiolipin by transferring a phosphatidyl group from a second CDP-diacylglycerol to PG. It requires a divalent metal cation cofactor.

References:
PMID 15057822, PMID 22673903, PMID 15489334, PMID 15632090